AGORA 1.03 Ruminococcus flavefaciens FD-1: CoA synthesis
Organism: Ruminococcus flavefaciens FD-1
11 reactions and 10 genes.

reaction | equation | compartment | EC | gene rule | PMID
ACPS1: acyl-carrier protein synthase | apoprotein + Coenzyme A → acyl carrier protein + proton + adenosine 3,5-bismonophosphate(4-) | cytosol | 2.7.8.7 | g.2724.peg.871 | -
2DHPL: 2 dehydropantoate formaldehyde lyase 3 methyl 2 oxobutanoate forming | 2-Dehydropantoate ⇌ 3-methyl-2-oxobutanoate + formaldehyde | cytosol | - | g.2724.peg.3331 | -
MOHMT: 3-methyl-2-oxobutanoate hydroxymethyltransferase | 3-methyl-2-oxobutanoate + Water + 5,10-Methylenetetrahydrofolate → 2-Dehydropantoate + 5,6,7,8-Tetrahydrofolate | cytosol | 2.1.2.11 | 641112.4.peg.217 | -
DPRr: 2 dehydropantoate 2 reductase | 2-Dehydropantoate + proton + Nicotinamide adenine dinucleotide phosphate - reduced ⇌ Nicotinamide adenine dinucleotide phosphate + (R)-Pantoate | cytosol | - | 641112.4.peg.1821 | -
PANTS: pantothenate synthase | beta-alanine + ATP + (R)-Pantoate → AMP + proton + (R)-Pantothenate + Diphosphate | cytosol | 6.3.2.1 | 641112.4.peg.216 | -
PNTK: Pantothenate Kinase | ATP + (R)-Pantothenate → D-4-Phosphopantothenate + ADP + proton | cytosol | 2.7.1.33 | 641112.4.peg.240 | -
PPNCL3: Phosphopantothenate-Cysteine Ligase | D-4-Phosphopantothenate + ATP + L-cysteine → N-((R)-4-Phosphopantothenoyl)-L-cysteine + AMP + proton + Diphosphate | cytosol | 6.3.2, 6.3.2.5 | 641112.4.peg.236 | -
PPCDC: Phosphopantothenoylcysteine Decarboxylase | N-((R)-4-Phosphopantothenoyl)-L-cysteine + proton → carbon dioxide + Pantetheine 4-phosphate | cytosol | 4.1.1.36 | 641112.4.peg.236 | -
PTPAT: Phosphopantetheine Adenylyltransferase (Ec 2.7.7.3) | ATP + proton + Pantetheine 4-phosphate → Dephospho-CoA + Diphosphate | cytosol | - | 641112.4.peg.3486 | -
DPCOAK: Dephospho Coenzyme A Kinase | ATP + Dephospho-CoA → ADP + Coenzyme A + proton | cytosol | 2.7.1.24 | 641112.4.peg.2100 | -
r0671: (R)-4-Phosphopantothenate:L-Cysteine Ligase Ec:6.3.2.5 | D-4-Phosphopantothenate + CTP + L-cysteine → N-((R)-4-Phosphopantothenoyl)-L-cysteine + CMP + proton + Diphosphate | cytosol | - | g.2724.peg.1991 | -